blankName (saracardoso/Metabolic_Models): Heme synthesis
Organism: Homo sapiens
4 reactions and 2 genes.

1. Protoporphyrinogen Oxidase, Mitochondrial (MAR01643), EC 1.3.3.4
   3 O2 + 2 protoporphyrinogen IX -> 6 H2O + 2 protoporphyrin  (mitochondria)
   Genes: PPOX
   Evidence: PMID 8771201
   MetaNetX MNXR103128

2. Ferrochelatase, Mitochondrial (MAR01044), EC 4.99.1.1
   Fe2+ + protoporphyrin -> 2 H+ + heme  (mitochondria)
   Genes: FECH
   Evidence: PMID 7983009
   Rhea 22586, 22584; MetaNetX MNXR99471

3. Protoporphyrinogen Oxidase (Aerobic) (MAR11316)
   1.5 O2 + protoporphyrinogen IX -> 3 H2O + protoporphyrin  (cytosol)
   Evidence: PMID 21749716
   MetaNetX MNXR103128 Closed in the default model.

4. Ferrochelatase, Cytosol (MAR11406)
   Fe2+ + protoporphyrin -> 2 H+ + heme  (cytosol)
   Evidence: PMID 21749716
   MetaNetX MNXR99471